Amino Acid Metabolism in Facklamia hominis CCUG 36813
Subsystem of EMBL GEMs Facklamia hominis CCUG 36813, a genome-scale metabolic model of Facklamia hominis CCUG 36813. It holds 3 reactions and 4 genes.
The model file names no subsystems; reactions are grouped by the subsystem or pathway that their identifiers have in BiGG, VMH, KEGG or MetaCyc, so a group may be only a fragment of its pathway.

1. L-alanine dehydrogenase (ALAD_L), EC 1.4.1.1
   L-Alanine + H2O + NAD+ → H+ + NADH + Ammonium + Pyruvate  (cytosol)
   Genes: ald

2. Pyridoxal-5-phosphate synthase (PLPS)
   Glyceraldehyde 3-phosphate + L-Glutamine + Alpha-D-Ribose 5-phosphate → L-Glutamate + H+ + 3 H2O + Phosphate + Pyridoxal 5'-phosphate  (cytosol)
   Genes: pdxS and pdxT

3. Ornithine transacetylase (ORNTAC), EC 2.3.1.35
   N2-Acetyl-L-ornithine + L-Glutamate ⇌ N-Acetyl-L-glutamate + Ornithine  (cytosol)
   Genes: HMPREF9706_RS07070

Genes: ald, HMPREF9706_RS07070, pdxS, pdxT